One subsystem of KBase model GCF_000183425.1, a genome-scale metabolic model of Marivirga tractuosa DSM 4126: 15 reactions and 11 genes.
The model file names no subsystems; reactions are grouped by the subsystem or pathway that their identifiers have in BiGG, VMH, KEGG or MetaCyc, so a group may be only a fragment of its pathway.

reaction | equation | compartment | EC | gene rule | PMID
L-Tyrosine:2-oxoglutarate aminotransferase | 2-Oxoglutarate + L-Tyrosine <=> L-Glutamate + p-hydroxyphenylpyruvate | cytosol | 2.6.1.1, 2.6.1.5, 2.6.1.57 | (FTRAC_RS08870 and FTRAC_RS07925 and FTRAC_RS01475 and FTRAC_RS13315) or FTRAC_RS01475 or FTRAC_RS00400 | -
4-Hydroxyphenylpyruvate:oxygen oxidoreductase (hydroxylating,decarboxylating) | O2 + p-hydroxyphenylpyruvate <=> CO2 + Homogentisate | cytosol | 1.13.11.27 | FTRAC_RS03845 | -
Chorismate hydroxymutase | Chorismate <=> Isochorismate | cytosol | 5.4.4.2, 5.4.99.6 | FTRAC_RS05670 | -
2-succinyl-5-enolpyruvyl-6-hydroxy-3-cyclohexene-1-carboxylate synthase | 2-Oxoglutarate + H+ + Isochorismate => CO2 + 2-Succinyl-5-enolpyruvyl-6-hydroxy-3-cyclohexene-1-carboxylate | cytosol | 2.2.1.9 | FTRAC_RS18855 | -
2-succinyl-6-hydroxy-2,4-cyclohexadiene-1-carboxylate synthase | 2-Succinyl-5-enolpyruvyl-6-hydroxy-3-cyclohexene-1-carboxylate => Pyruvate + SHCHC | cytosol | 4.2.99.20 | - | -
(1R,6R)-6-hydroxy-2-succinylcyclohexa-2,4-diene-1-carboxylate hydrolyase (2-succinylbenzoate-forming) | SHCHC => H2O + Succinylbenzoate | cytosol | 4.2.1.113 | FTRAC_RS03510 | -
O-Succinylbenzoate:CoA ligase (AMP-forming) | ATP + CoA + Succinylbenzoate => PPi + AMP + H+ + Succinylbenzoyl-CoA | cytosol | 6.2.1.26 | FTRAC_RS02580 | -
O-Succinylbenzoyl-CoA 1,4-dihydroxy-2-naphthoate-lyase | Succinylbenzoyl-CoA => CoA + 1-4-Dihydroxy-2-naphthoate | cytosol | 4.1.3.36 | FTRAC_RS18850 | -
4-(2-carboxyphenyl)-4-oxobutanoyl-CoA dehydratase (cyclizing) | H+ + Succinylbenzoyl-CoA => H2O + 1,4-Dihydroxy-2-naphthoyl-CoA | cytosol | 4.1.3.36 | FTRAC_RS18850 | -
rxn03397_c0 | S-Adenosyl-L-methionine + 2-Octaprenyl-6-methoxy-1,4-benzoquinone => S-Adenosyl-homocysteine + H+ + 2-Octaprenyl-3-methyl-6-methoxy-1,4-benzoquinone | cytosol | 2.1.1.201 | - | -
2-Octaprenyl-3-methyl-6-methoxy-1,4-benzoquinone ,NADPH2:oxygen oxidoreductase | NADPH + O2 + H+ + 2-Octaprenyl-3-methyl-6-methoxy-1,4-benzoquinone => H2O + NADP + 2-Octaprenyl-3-methyl-5-hydroxy-6-methoxy-1,4-benzoquinone | cytosol | 1.14.13.- | - | -
3-demethylubiquinone-9 3-o-methyltransferase | S-Adenosyl-L-methionine + 2-Octaprenyl-3-methyl-5-hydroxy-6-methoxy-1,4-benzoquinone => S-Adenosyl-homocysteine + H+ + Ubiquinone-8 | cytosol | 2.1.1.64 | - | -
all-trans-octaprenyl-diphosphate:4-hydroxybenzoate 3-octaprenyltransferase | 4-Hydroxybenzoate + Farnesylfarnesylgeraniol => PPi + H+ + 3-Octaprenyl-4-hydroxybenzoate | cytosol | 2.5.1.-, 2.5.1.39 | - | -
3-octaprenyl-4-hydroxybenzoate carboxy-lyase | H+ + 3-Octaprenyl-4-hydroxybenzoate => CO2 + 2-Octaprenylphenol | cytosol | 4.1.1.- | - | -
S-adenosyl-L-methionine:3-(all-trans-octaprenyl)benzene-1,2-diol 2-O-methyltransferase | S-Adenosyl-L-methionine + 2-Octaprenyl-6-hydroxyphenol => S-Adenosyl-homocysteine + H+ + 2-Octaprenyl-6-methoxyphenol | cytosol | 2.1.1.222 | - | -

Subsystem: Ubiquinone and other terpenoid-quinone biosynthesis